MetaCyc:4-aminobutanoate degradation I in an organism or community that the file does not name
Subsystem of Model Exported from COBRA Toolbox (emilpaulitz/PCM), a genome-scale metabolic model of an organism or community that the file does not name. It holds 3 reactions.

1. succinate-semialdehyde:NAD+ oxidoreductase (R00713), EC 1.2.1.16, 1.2.1.24
   H2O, water + Succinate semialdehyde + Nicotinamide adenine dinucleotide + 0.447799 prot_standard => Nicotinamide adenine dinucleotide - reduced + Succinate + H+, proton  (chloroplast)
   Note: Evidence and GPR from Uniprot or BRENDA

2. 4-aminobutanoate:2-oxoglutarate aminotransferase (R01648), EC 2.6.1.19
   alpha-Ketoglutarate, 2-Oxoglutarate + H+, proton + 4-Aminobutanoate + 0.447799 prot_standard => Glutamate + Succinate semialdehyde  (chloroplast)
   Note: Evidence and GPR from Uniprot or BRENDA

3. 4-aminobutanoate:2-oxoglutarate aminotransferase (reversible) (R01648_REV), EC 2.6.1.19
   Glutamate + Succinate semialdehyde + 0.447799 prot_standard => alpha-Ketoglutarate, 2-Oxoglutarate + H+, proton + 4-Aminobutanoate  (chloroplast)
   Note: Evidence and GPR from Uniprot or BRENDA